Eubacterium rectale ERR1022318 (petemeng/metagenomics-best-practices): genome-scale metabolic model of an organism or community that the file does not name
File Eubacterium_rectale.xml.gz in the GitHub repository petemeng/metagenomics-best-practices.

The model has 1198 reactions, 1062 metabolites and 642 genes. Metabolites by compartment: cytosol 927, extracellular space 135.
The model file names no subsystems; reactions are grouped by the subsystem or pathway that their identifiers have in BiGG, VMH, KEGG or MetaCyc, so a group may be only a fragment of its pathway.

Subsystems (reactions, genes):
- Glycerophospholipid metabolism: 178, 22
- Exchange and demand reactions: 137, 0
- Cofactor and Prosthetic Group Biosynthesis: 87, 60
- Fatty acid synthesis: 84, 9
- Transport, extracellular: 71, 36
- Transport: 65, 63
- Cell Envelope Biosynthesis: 51, 25
- Alternate Carbon Metabolism: 50, 54
- Nucleotide Salvage Pathway: 42, 29
- Cell wall biosynthesis: 33, 8
- Glycolysis / Gluconeogenesis: 23, 30
- Arginine and proline metabolism: 23, 24
- Purine and Pyrimidine Biosynthesis: 19, 27
- Valine, leucine, and isoleucine metabolism: 18, 15
- Tyrosine, Tryptophan, and Phenylalanine Metabolism: 17, 20
- Peptide metabolism: 15, 3
- Membrane Lipid Metabolism: 13, 5
- Pyruvate metabolism: 12, 17
- Pentose phosphate pathway: 12, 16
- Histidine metabolism: 11, 11
- Citric Acid Cycle: 10, 5
- Threonine and Lysine Metabolism: 10, 9
- Oxidative Phosphorylation: 10, 6
- Exchange/demand reaction: 10, 106
- Methionine and cysteine metabolism: 8, 11
- Starch and sucrose metabolism: 8, 3
- Folate Metabolism: 8, 6
- Butanoate metabolism: 6, 2
- Methionine Metabolism: 6, 7
- Terpenoid backbone biosynthesis: 6, 3
- Vitamin B12 metabolism: 5, 5
- Alanine and Aspartate Metabolism: 5, 5
- Cysteine Metabolism: 5, 8
- Glutamate metabolism: 5, 9
- Vitamins and Cofactor Biosynthesis: 4, 3
- Plant polysaccharide degradation: 4, 2
- Glycine, serine, alanine, and threonine metabolism: 4, 5
- Porphyrin and chlorophyll metabolism: 4, 4
- Glycine and Serine Metabolism: 4, 5
- Peptidoglycan Metabolism: 4, 3
- Purine catabolism: 3, 6
- Amino Acid Metabolism: 3, 7
- Nucleotide Metabolism: 3, 3
- Thiamine metabolism: 3, 3
- Nucleotide interconversion: 3, 8
- COA SYNTHESIS: 3, 3
- Galactose metabolism: 3, 3
- Citrate cycle (TCA cycle): 3, 1
- Valine, leucine and isoleucine degradation: 3, 1
- NAD Metabolism: 3, 2
- Aminosugar metabolism: 3, 3
- Lysine metabolism: 2, 1
- Ubiquinone and other terpenoid-quinone biosynthesis: 2, 0
- Energy Production and Conversion: 2, 5
- Sulfur metabolism: 2, 4
- Phenylalanine, tyrosine and tryptophan biosynthesis: 2, 3
- Respiration: 2, 13
- Pyrimidine metabolism: 2, 2
- Riboflavin metabolism: 2, 2
- Fructose and mannose metabolism: 2, 2
- Teichoic acid biosynthesis: 2, 2
- Purine synthesis: 2, 2
- Lipopolysaccharide biosynthesis: 2, 2
- Anaplerotic Reactions: 2, 2
- Central Metabolism: 2, 2
- Aminosugars metabolism: 2, 3
- Reactions with no subsystem: 2, 0
- Glyoxylate and dicarboxylate metabolism: 2, 2
- beta-Alanine metabolism: 2, 1
- Propanoate metabolism: 1, 1
- Lipids: 1, 1
- Pyruvate Met: 1, 1
- Cysteine and methionine metabolism: 1, 3
- Starch metabolism: 1, 0
- Lysine biosynthesis: 1, 4
- Biotin metabolism: 1, 1
- Transport, Inner Membrane: 1, 3
- Benzoate degradation: 1, 1
- Coenzymes and prosthetic groups: 1, 0
- Fatty acid activation: 1, 1
- Heme synthesis: 1, 0
- Cholesterol metabolism: 1, 1
- N-Glycan biosynthesis: 1, 1
- Glutathione metabolism: 1, 0
- Peptidoglycan biosynthesis: 1, 1
- Alternate Carbon and Nitrogen source, Dipeptide Metabolism: 1, 3
- Nitrogen metabolism: 1, 0
- Amino acids and related molecules: 1, 1
- Phenylalanine metabolism: 1, 1
- Methylglyoxal Metabolism: 1, 1
- Nucleotides and nucleic acids: 1, 1
- Nicotinate and nicotinamide metabolism: 1, 1
- Naphthalene degradation: 1, 1
- Pyrimidine synthesis: 1, 1
- Cofactor biosynthesis: Vitamin B12: 1, 1
- Vitamin B6 metabolism: 1, 1
- CoA Biosynthesis: 1, 1
- ATP-driven transport: 1, 0
- Raffinose Metabolism: 1, 2
- Nucleotides: 1, 2
- Biosynthesis of siderophore group nonribosomal peptides: 1, 1
- PEP-dependent transporter: 1, 1
- Selenoamino acid metabolism: 1, 1
- superpathway of phospholipid biosynthesis I (bacteria): 1, 3
- Cofactor and Prosthetic Group Metabolism: 1, 3
- Tryptophan metabolism: 1, 2
- Pyrimidine catabolism: 1, 1
- Glycine, serine and threonine metabolism: 1, 1
- Pentose and glucuronate interconversions: 1, 1
- Lipopolysaccharide Biosynthesis / Recycling: 1, 1
- Inositol Metabolism: 1, 1

Biomass reaction combined biomass reaction from model joining: 0.0030965 10-Formyltetrahydrofolate + 0.0030965 2-Demethylmenaquinone 8 + 0.0030965 5-Methyltetrahydrofolate + 0.0030965 acyl carrier protein + 0.025011 Peptidoglycan polymer (n subunits) + 0.0030965 Adenosylcobalamin + 0.42793 L-alanine + 0.0030965 S-Adenosyl-L-methionine + 0.2467 L-arginine + 0.20083 L-asparagine + 0.20083 L-aspartate + 40.1102 ATP + 0.0030965 calcium(2+) + 0.0030965 Chloride + 0.010648 cardiolipin (tetraoctadecanoyl, n-C18:0) + 0.010648 cardiolipin (14-methyl-hexadecanoyl, anteiso-C17) + 0.010648 cardiolipin (15-methyl-hexadecanoyl, iso-C17) + 0.0030965 Coenzyme A + 0.0030965 Co2+ + 0.084104 CTP + 0.0030965 Cu2+ + 0.076147 L-cysteine + 0.018895 dATP + 0.01315 dCTP + 0.01315 dGTP + DNA replication + 0.018895 dTTP + 0.0030965 Flavin adenine dinucleotide oxidized + 0.0030965 Fe2+ + 0.0030965 Fe3+ + 0.21909 L-glutamine + 0.21909 L-glutamate + 0.50987 Glycine + 0.001806 glycerol teichoic acid (n=45), linked, unsubstituted + 0.001806 glycerol teichoic acid (n=45), linked, D-ala substituted + 0.001806 glycerol teichoic acid (n=45), linked, glucose substituted + 0.0030965 Reduced glutathione + 0.13541 GTP + 35.5403 Water + 0.079264 L-histidine + 0.2418 L-isoleucine + 0.0030965 potassium + 0.37539 L-leucine + 0.28544 L-lysine + 0.1278 L-methionine + 0.0030965 magnesium + 0.0030965 Mn2+ + 0.0030965 Menaquinone 8 + 0.0030965 Nicotinamide adenine dinucleotide + 0.0030965 Nicotinamide adenine dinucleotide phosphate + 0.010648 phosphatidylethanolamine (dioctadecanoyl, n-C18:0) + 0.010648 Phosphatidylethanolamine (14-methyl-hexadecanoyl, anteiso-C17) + 0.010648 Phosphatidylethanolamine (15-methyl-hexadecanoyl, iso-C17) + 0.010648 Phosphatidylglycerol (dioctadecanoyl, n-C18:0) + 0.010648 Phosphatidylglycerol (14-methyl-hexadecanoyl, anteiso-C17) + 0.010648 Phosphatidylglycerol (15-methyl-hexadecanoyl, iso-C17) + 0.15452 L-phenylalanine + 0.0030965 Protoheme + 0.18435 L-proline + Protein biosynthesis + 0.0030965 Putrescine + 0.0030965 Pyridoxal 5-phosphate + 0.0030965 Ubiquinone-8 + 0.0030965 Riboflavin + RNA transcription + 0.17946 L-serine + 0.0030965 Siroheme + 0.0030965 sulfate + 0.0030965 Spermidine + 0.001885 minor teichoic acid (acetylgalactosamine glucose phosphate, n=30) + 0.0030965 5,6,7,8-Tetrahydrofolate + 0.0030965 Thiamine diphosphate + 0.21107 L-threonine + 0.047202 L-tryptophan + 0.12068 L-tyrosine + 0.025011 Undecaprenyl diphosphate + 0.090832 UTP + 0.35223 L-valine + 0.0030965 Zinc => 0.025011 Peptidoglycan polymer (n-1 subunits) + 40 ADP + 0.0030965 apoprotein + Produced biomass + 0.0030965 Cobinamide + 0.0030965 5,6-Dimethylbenzimidazole + 40 proton + 39.9969 hydrogenphosphate + 0.48461 Diphosphate